De Novo Triacylglycerol Biosynthesis TG(20:0/i-21:0/i-12:0) (SMP0034348, PW035250)

Organism: Homo sapiens
Category: Metabolite Pathway / Metabolic

Description
A triglyceride (TG, triacylglycerol, TAG, or triacylglyceride) is an ester derived from glycerol and three fatty acids. Triglycerides are the main constituents of body fat in humans and other animals, as well as vegetable fat. They are also present in the blood to enable the bidirectional transference of adipose fat and blood glucose from the liver, and are a major component of human skin oils. (Wikipedia) De novo biosynthesis of triglycerides is also known as the phosphatidic acid pathway, and it is mainly associated with the liver and adipose tissue. All membrane-localized enzymes are coloured dark green in the image. First, dihydroxyacetone phosphate (or glycerone phosphate) from glycolysis is used by the cytosolic enzyme glycerol-3-phosphate dehydrogenase [NAD(+)] to synthesize sn-glycerol 3-phosphate. Second, the mitochondrial outer membrane enzyme glycerol-3-phosphate acyltransferase esterifies an acyl-group to the sn-1 position of sn-glycerol 3-phosphate to form 1-acyl-sn-glycerol 3-phosphate (lysophosphatidic acid or LPA). The next three steps are localized to the endoplasmic reticulum membrane. The enzyme 1-acyl-sn-glycerol-3-phosphate acyltransferase converts LPA into phosphatidic acid (1,2-diacyl-sn-glycerol 3-phosphate) by esterifying an acyl-group to the sn-2 position of the glycerol backbone. Next, magnesium-dependent phosphatidate phosphatase catalyzes the conversion of phosphatidic acid into diacylglycerol. Last, the enzyme diacylglycerol O-acyltransferase synthesizes triacylglycerol from diacylglycerol and a fatty acyl-CoA.

Steps
1. NADH + Dihydroxyacetone phosphate + Hydrogen Ion => NAD + Glycerol 3-phosphate; catalyst: Glycerol-3-phosphate dehydrogenase [NAD(+)], cytoplasmic (GPD1)
2. Eicosanoyl-CoA + Glycerol 3-phosphate => Coenzyme A + LPA(20:0/0:0); catalyst: Glycerol-3-phosphate acyltransferase 1, mitochondrial (GPAM)
3. LPA(20:0/0:0) + Isoheneicosanoyl-CoA => Coenzyme A + PA(20:0/i-21:0); catalyst: 1-acyl-sn-glycerol-3-phosphate acyltransferase alpha (AGPAT1)
4. Water + PA(20:0/i-21:0) => DG(20:0/i-21:0/0:0) + Phosphate; catalyst: Phosphatidate phosphatase LPIN1 (LPIN1)
5. Isododecanoyl-CoA + DG(20:0/i-21:0/0:0) => Coenzyme A + TG(20:0/i-21:0/i-12:0); catalyst: Diacylglycerol O-acyltransferase 1 (DGAT1)

Linked pathways
Glycolysis via Dihydroxyacetone phosphate

Proteins
Glycerol-3-phosphate acyltransferase 1, mitochondrial (GPAM, Q9HCL2); Glycerol-3-phosphate dehydrogenase [NAD(+)], cytoplasmic (GPD1, P21695); 1-acyl-sn-glycerol-3-phosphate acyltransferase alpha (AGPAT1, Q99943); Diacylglycerol O-acyltransferase 1 (DGAT1, O75907); Phosphatidate phosphatase LPIN1 (LPIN1, Q14693)

Metabolites
Coenzyme A; DG(20:0/i-21:0/0:0); Dihydroxyacetone phosphate; Eicosanoyl-CoA; Glycerol 3-phosphate; Hydrogen Ion; Isododecanoyl-CoA; Isoheneicosanoyl-CoA; LPA(20:0/0:0); NAD; NADH; PA(20:0/i-21:0); Phosphate; TG(20:0/i-21:0/i-12:0); Water

References
PMID 18238778, PMID 21873652, PMID 16214399, PMID 8944226, PMID 24549054, PMID 7772607, PMID 14702039, PMID 17974005